Organism: Homo sapiens
Category: Metabolic

## Summary
A triglyceride (TG, triacylglycerol, TAG, or triacylglyceride) is an ester derived from glycerol and three fatty acids. Triglycerides are the main constituents of body fat in humans and other animals, as well as vegetable fat. They are also present in the blood to enable the bidirectional transference of adipose fat and blood glucose from the liver, and are a major component of human skin oils. (Wikipedia) De novo biosynthesis of triglycerides is also known as the phosphatidic acid pathway, and it is mainly associated with the liver and adipose tissue. All membrane-localized enzymes are coloured dark green in the image. First, dihydroxyacetone phosphate (or glycerone phosphate) from glycolysis is used by the cytosolic enzyme glycerol-3-phosphate dehydrogenase [NAD(+)] to synthesize sn-glycerol 3-phosphate. Second, the mitochondrial outer membrane enzyme glycerol-3-phosphate acyltransferase esterifies an acyl-group to the sn-1 position of sn-glycerol 3-phosphate to form 1-acyl-sn-glycerol 3-phosphate (lysophosphatidic acid or LPA). The next three steps are localized to the endoplasmic reticulum membrane. The enzyme 1-acyl-sn-glycerol-3-phosphate acyltransferase converts LPA into phosphatidic acid (1,2-diacyl-sn-glycerol 3-phosphate) by esterifying an acyl-group to the sn-2 position of the glycerol backbone. Next, magnesium-dependent phosphatidate phosphatase catalyzes the conversion of phosphatidic acid into diacylglycerol. Last, the enzyme diacylglycerol O-acyltransferase synthesizes triacylglycerol from diacylglycerol and a fatty acyl-CoA.

## Reactions and transport
1. NADH + Dihydroxyacetone phosphate + Hydrogen Ion => NAD + Glycerol 3-phosphate; catalyst: Glycerol-3-phosphate dehydrogenase [NAD(+)], cytoplasmic (GPD1)
2. Anteisoheneicosanoyl-CoA + Glycerol 3-phosphate => Coenzyme A + LPA(a-21:0/0:0); catalyst: Glycerol-3-phosphate acyltransferase 1, mitochondrial (GPAM)
3. Nonadecanoyl-CoA + LPA(a-21:0/0:0) => Coenzyme A + PA(a-21:0/19:0); catalyst: 1-acyl-sn-glycerol-3-phosphate acyltransferase alpha (AGPAT1)
4. Water + PA(a-21:0/19:0) => DG(a-21:0/19:0/0:0) + Phosphate; catalyst: Phosphatidate phosphatase LPIN1 (LPIN1)
5. DG(a-21:0/19:0/0:0) + Tridecanoyl-CoA => Coenzyme A + TG(a-21:0/19:0/13:0); catalyst: Diacylglycerol O-acyltransferase 1 (DGAT1)

## Linked pathways
Glycolysis via Dihydroxyacetone phosphate

## Proteins
Glycerol-3-phosphate acyltransferase 1, mitochondrial (GPAM, Q9HCL2); Glycerol-3-phosphate dehydrogenase [NAD(+)], cytoplasmic (GPD1, P21695); 1-acyl-sn-glycerol-3-phosphate acyltransferase alpha (AGPAT1, Q99943); Diacylglycerol O-acyltransferase 1 (DGAT1, O75907); Phosphatidate phosphatase LPIN1 (LPIN1, Q14693)

## Metabolites
Anteisoheneicosanoyl-CoA; Coenzyme A; DG(a-21:0/19:0/0:0); Dihydroxyacetone phosphate; Glycerol 3-phosphate; Hydrogen Ion; LPA(a-21:0/0:0); NAD; NADH; Nonadecanoyl-CoA; PA(a-21:0/19:0); Phosphate; TG(a-21:0/19:0/13:0); Tridecanoyl-CoA; Water

## References
PMID 18238778, PMID 21873652, PMID 16214399, PMID 8944226, PMID 24549054, PMID 7772607, PMID 14702039, PMID 17974005

Pathway: De Novo Triacylglycerol Biosynthesis TG(a-21:0/19:0/13:0) (SMP0038099, PW039003)